Propanoate metabolism in Levilactobacillus parabrevis ATCC 53295
Subsystem of Lactobacillus parabrevis ATCC 53295 (Tjmoutinho/Lactobacillus), a genome-scale metabolic model of Levilactobacillus parabrevis ATCC 53295. It holds 6 reactions and 7 genes.
The model file names no subsystems; reactions are grouped by the subsystem or pathway that their identifiers have in BiGG, VMH, KEGG or MetaCyc, so a group may be only a fragment of its pathway.

1. ATP:propanoate phosphotransferase (rxn00985_c), EC 2.7.2.1, 2.7.2.15
   ATP + Propionate ⇌ ADP + Propionyl phosphate  (cytosol)
   Genes: 1267003_._4_._peg_._15 or 1267003_._4_._peg_._899

2. propanoyl-CoA:phosphate propanoyltransferase (rxn00670_c), EC 2.3.1.-, 2.3.1.222, 2.3.1.8
   Phosphate + Propionyl-CoA ⇌ CoA + Propionyl phosphate  (cytosol)
   Genes: 1267003_._4_._peg_._140

3. (S)-Methylmalonyl-CoA hydrolase (rxn01995_c), EC 3.1.2.17
   H2O + D-methylmalonyl-CoA ⇌ CoA + H+ + Methylmalonate  (cytosol)
   Genes: 1267003_._4_._peg_._2223

4. Propane-1,3-diol:NAD+ 1-oxidoreductase (rxn01710_c), EC 1.1.1.1, 1.1.1.202
   NADH + H+ + Propanal ⇌ NAD + Optal  (cytosol)
   Genes: 1267003_._4_._peg_._1320

5. 2-Hydroxybutyrate:NAD+ oxidoreductase (rxn00741_c), EC 1.1.1.27
   NAD + 2-Hydroxybutyrate ⇌ NADH + H+ + 2-Oxobutyrate  (cytosol)
   Genes: 1267003_._4_._peg_._1776 or 1267003_._4_._peg_._2293

6. propanoyl-CoA:formate C-propanoyltransferase (rxn04794_c), EC 2.3.1.-, 2.3.1.54
   CoA + 2-Oxobutyrate → Formate + Propionyl-CoA  (cytosol)

Genes: 1267003_._4_._peg_._140, 1267003_._4_._peg_._15, 1267003_._4_._peg_._899, 1267003_._4_._peg_._2223, 1267003_._4_._peg_._1320, 1267003_._4_._peg_._1776, 1267003_._4_._peg_._2293